One subsystem of AGORA2 Enterococcus faecalis TX1341, a genome-scale metabolic model of Enterococcus faecalis TX1341, version 2.01: 13 reactions and 17 genes.

1. 3-deoxy-D-arabino-heptulosonate 7-phosphate synthetase, EC 4.1.2.15
   D-Erythrose 4-phosphate + H2O + Phosphoenolpyruvate -> 2-Dehydro-3-deoxy-D-arabino-heptonate 7-phosphate + phosphate  (cytosol)
   Genes: HMPREF9517_RS05885 and unknown genes
   MetaNetX MNXR1486

2. 3-dehydroquinate synthase, EC 4.2.3.4
   2-Dehydro-3-deoxy-D-arabino-heptonate 7-phosphate -> 3-Dehydroquinate + phosphate  (cytosol)
   Genes: HMPREF9517_RS05880 or WP_002410194.1
   MetaNetX MNXR1594

3. 3-dehydroquinate dehydratase, irreversible, EC 4.2.1.10
   3-Dehydroquinate -> 3-Dehydroshikimate + H2O  (cytosol)
   Genes: HMPREF9517_RS05090
   MetaNetX MNXR55233

4. shikimate dehydrogenase, EC 1.1.1.25
   3-Dehydroshikimate + H+ + NADPH <-> NADP+ + Shikimate  (cytosol)
   Genes: HMPREF9517_RS05890 or WP_002369402.1
   MetaNetX MNXR55917

5. shikimate kinase, EC 2.7.1.71
   ATP + Shikimate -> ADP + H+ + Shikimate 5-phosphate  (cytosol)
   Genes: 749514.3.444_1.peg
   MetaNetX MNXR4842

6. 3-phosphoshikimate 1-carboxyvinyltransferase, EC 2.5.1.19
   Phosphoenolpyruvate + Shikimate 5-phosphate <-> 5-O-(1-Carboxyvinyl)-3-phosphoshikimate + phosphate  (cytosol)
   Genes: 749514.3.445.peg
   MetaNetX MNXR4464

7. chorismate synthase, EC 4.2.3.5
   5-O-(1-Carboxyvinyl)-3-phosphoshikimate -> chorismate + phosphate  (cytosol)
   Genes: 749514.3.447.peg
   MetaNetX MNXR1160

8. chorismate mutase, EC 5.4.99.5
   chorismate -> Prephenate  (cytosol)
   Genes: 749514.3.1198_10.peg or 749514.3.17_10.peg or 749514.3.226_10.peg
   MetaNetX MNXR1159

9. L-arogenate:2-oxoglutarate aminotransferase, EC 2.6.1.57
   L-Arogenate + Oxaloacetate <-> L-aspartate + Prephenate  (cytosol)
   Genes: 749514.3.1115_21.peg or 749514.3.1377_21.peg or 749514.3.2814_21.peg
   MetaNetX MNXR8691

10. prephenate dehydratase, EC 4.2.1.51
   H+ + Prephenate -> CO2 + H2O + keto-phenylpyruvate  (cytosol)
   Genes: 749514.3.443_13.peg
   MetaNetX MNXR4404

11. Phenylalanine Transaminase, EC 2.6.1.1, 2.6.1.42, 2.6.1.5, 2.6.1.57, 2.6.1.58, 2.6.1.9
   2-Oxoglutarate + L-phenylalanine <-> L-glutamate + keto-phenylpyruvate  (cytosol)
   Genes: 749514.3.1115_21.peg or 749514.3.1377_21.peg or 749514.3.2814_21.peg
   Rhea 25155; KEGG R00694; MetaNetX MNXR102631

12. Phenylpyruvate decarboxylase
   H+ + keto-phenylpyruvate -> CO2 + phenylacetaldehyde  (cytosol)
   Genes: WP_002355939.1

13. phenylacrylic acid decarboxylase
   trans-4-coumarate + H+ <-> 4-Vinylphenol + CO2  (cytosol)
   Genes: WP_002355939.1

Subsystem: Phenylalanine metabolism